Pantothenate and CoA biosynthesis in Bacteroidales bacterium Bact_14
Subsystem of 1674828.0 (lanl/friendlyNets), a genome-scale metabolic model of Bacteroidales bacterium Bact_14. It holds 8 reactions and 6 genes.
The model file names no subsystems; reactions are grouped by the subsystem or pathway that their identifiers have in BiGG, VMH, KEGG or MetaCyc, so a group may be only a fragment of its pathway.

1. ATP:pantothenate 4'-phosphotransferase (rxn12510_c0), EC 2.7.1.33
   PAN + ATP → 4-phosphopantothenate + ADP + H+  (cytosol)
   Genes: MDA3821836.1

2. ATP:pantothenate 4'-phosphotransferase (rxn03047_c0), EC 2.7.1.33
   N-Pantothenoylcysteine + ATP → (R)-4'-Phosphopantothenoyl-L-cysteine + ADP + H+  (cytosol)
   Genes: MDA3821836.1

3. ATP:pantothenate 4'-phosphotransferase (rxn02128_c0), EC 2.7.1.33, 2.7.1.34
   Pantetheine + ATP → ADP + H+ + Phosphopantetheine  (cytosol)
   Genes: MDA3821836.1

4. 2,3-Dihydroxy-3-methylbutanoate:NADP+ oxidoreductase (isomerizing) (rxn02186_c0), EC 1.1.1.86
   ALCTT + NADPH + H+ ⇌ NADP + 2,3-Dihydroxy-isovalerate  (cytosol)
   Genes: MDA3824013.1

5. 2,3-Dihydroxy-3-methylbutanoate hydro-lyase (rxn00898_c0), EC 4.2.1.9
   2,3-Dihydroxy-isovalerate → 3-Methyl-2-oxobutanoate + H2O  (cytosol)
   Genes: MDA3821355.1 or MDA3821848.1

6. 5,10-Methylenetetrahydrofolate:3-methyl-2-oxobutanoate hydroxymethyltransferase (rxn00912_c0), EC 2.1.2.11
   H2O + 3-Methyl-2-oxobutanoate + 5-10-Methylenetetrahydrofolate ⇌ 2-Dehydropantoate + Tetrahydrofolate  (cytosol)
   Genes: MDA3822024.1

7. [Acyl-carrier-protein] 4'-pantetheine-phosphohydrolase (rxn06022_c0), EC 3.1.4.14
   H2O + ACP → Phosphopantetheine + apo-ACP + 2 H+  (cytosol)
   Genes: MDA3821927.1

8. CoA:apo-[acyl-carrier-protein] pantetheinephosphotransferase (rxn06023_c0), EC 2.7.8.-, 2.7.8.7
   CoA + apo-ACP → Adenosine 3-5-bisphosphate + ACP  (cytosol)

Genes: MDA3821355.1, MDA3821848.1, MDA3821927.1, MDA3821836.1, MDA3822024.1, MDA3824013.1